One subsystem of AAA028G02Balanced (celawson87/reverseEcology), a genome-scale metabolic model of an organism or community that the file does not name: 3 reactions and 1 gene.

1. L-Tyrosine:2-oxoglutarate aminotransferase, EC 2.6.1.1, 2.6.1.1, 2.6.1.9, 2.6.1.5, 2.6.1.57, 2.6.1.9
   2-Oxoglutarate + L-Tyrosine <=> L-Glutamate + p-hydroxyphenylpyruvate  (cytoplasm)
   Genes: AAA028G02_AnnotatedGenome.CDS.2294 and unknown gene

2. 5-Amino-2-oxopentanoate:2-oxoglutarate aminotransferase, EC 2.6.1.9
   L-histidinol-phosphate + 2-Oxoglutarate <=> L-Glutamate + imidazole acetol-phosphate  (cytoplasm)
   Genes: AAA028G02_AnnotatedGenome.CDS.2294 and unknown gene

3. L-Phenylalanine:2-oxoglutarate aminotransferase, EC 2.6.1.1, 2.6.1.1, 2.6.1.9, 2.6.1.5, 2.6.1.57, 2.6.1.58, 2.6.1.9
   L-Phenylalanine + 2-Oxoglutarate <=> L-Glutamate + Phenylpyruvate  (cytoplasm)
   Genes: AAA028G02_AnnotatedGenome.CDS.2294 and unknown gene

Subsystem: Aminotransferases:Aromatic Pathway and More, A work in progress|Histidine Biosynthesis|Homogentisate pathway of aromatic compound degradation